A KEGG organism pathway
Organism: Methanocella arvoryzae (Prokaryotes > Archaea > Methanobacteriota > Methanocella) (part 1 of 4)
Derived from the reference map by orthology, which does not show that the pathway is active here.

## Reaction sequence 1
1. 2-Oxoglutarate + Acetyl-CoA <=> (R)-2-Hydroxybutane-1,2,4-tricarboxylate. Acetyl-CoA + H2O + 2-Oxoglutarate <=> (R)-2-Hydroxybutane-1,2,4-tricarboxylate + CoA (R00271, EC 2.3.3.14). Catalysed by methanogen homocitrate synthase: leuA-4 (RCIX2647).
2. (R)-2-Hydroxybutane-1,2,4-tricarboxylate <=> (Z)-But-1-ene-1,2,4-tricarboxylate. (R)-2-Hydroxybutane-1,2,4-tricarboxylate <=> (Z)-But-1-ene-1,2,4-tricarboxylate + H2O (R03444, EC 4.2.1.114). Catalysed by methanogen homoaconitase large subunit: leuC-2 (RCIX2646); methanogen homoaconitase small subunit: leuD-2 (RCIX2645).
3. (Z)-But-1-ene-1,2,4-tricarboxylate <=> Homoisocitrate. Homoisocitrate <=> (Z)-But-1-ene-1,2,4-tricarboxylate + H2O (R04371, EC 4.2.1.114). Catalysed by methanogen homoaconitase large subunit: leuC-2; methanogen homoaconitase small subunit: leuD-2.
  Alternative to steps 2-3: (R)-2-Hydroxybutane-1,2,4-tricarboxylate <=> Homoisocitrate (R09720, EC 4.2.1.114). Catalysed by methanogen homoaconitase large subunit: leuC-2; methanogen homoaconitase small subunit: leuD-2.
4. Homoisocitrate <=> 2-Oxoadipate. Homoisocitrate + NAD+ <=> 2-Oxoadipate + CO2 + NADH + H+ (R01934, EC 1.1.1.87). Catalysed by methanogen homoisocitrate dehydrogenase: leuB-2 (RCIX2644).
5. 2-Oxoadipate + Acetyl-CoA <=> (R)-(Homo)2-citrate. 2-Oxoadipate + Acetyl-CoA + H2O <=> (R)-(Homo)2-citrate + CoA (R08331, EC 2.3.3.-). Catalysed by methanogen homocitrate synthase: leuA-4.
6. (R)-(Homo)2-citrate <=> cis-(Homo)2-aconitate. (R)-(Homo)2-citrate <=> cis-(Homo)2-aconitate + H2O (R10392, EC 4.2.1.114). Catalysed by methanogen homoaconitase large subunit: leuC-2; methanogen homoaconitase small subunit: leuD-2.
7. cis-(Homo)2-aconitate <=> (-)-threo-Iso(homo)2-citrate. cis-(Homo)2-aconitate + H2O <=> (-)-threo-Iso(homo)2-citrate (R10393, EC 4.2.1.114). Catalysed by methanogen homoaconitase large subunit: leuC-2; methanogen homoaconitase small subunit: leuD-2.
  Alternative to steps 6-7: (R)-(Homo)2-citrate <=> (-)-threo-Iso(homo)2-citrate (R10391, EC 4.2.1.114). Catalysed by methanogen homoaconitase large subunit: leuC-2; methanogen homoaconitase small subunit: leuD-2.
8. (-)-threo-Iso(homo)2-citrate <=> 2-Oxopimelate. (-)-threo-Iso(homo)2-citrate + NAD+ <=> 2-Oxopimelate + CO2 + NADH + H+ (R08214, EC 1.1.1.-). Catalysed by methanogen homoisocitrate dehydrogenase: leuB-2.
9. 2-Oxopimelate + Acetyl-CoA <=> (R)-(Homo)3-citrate. 2-Oxopimelate + Acetyl-CoA + H2O <=> (R)-(Homo)3-citrate + CoA (R08332, EC 2.3.3.-). Catalysed by methanogen homocitrate synthase: leuA-4.
10. (R)-(Homo)3-citrate <=> cis-(Homo)3-aconitate. (R)-(Homo)3-citrate <=> cis-(Homo)3-aconitate + H2O (R10395, EC 4.2.1.114). Catalysed by methanogen homoaconitase large subunit: leuC-2; methanogen homoaconitase small subunit: leuD-2.
11. cis-(Homo)3-aconitate <=> (-)-threo-Iso(homo)3-citrate. cis-(Homo)3-aconitate + H2O <=> (-)-threo-Iso(homo)3-citrate (R10396, EC 4.2.1.114). Catalysed by methanogen homoaconitase large subunit: leuC-2; methanogen homoaconitase small subunit: leuD-2.
  Alternative to steps 10-11: (R)-(Homo)3-citrate <=> (-)-threo-Iso(homo)3-citrate (R10394, EC 4.2.1.114). Catalysed by methanogen homoaconitase large subunit: leuC-2; methanogen homoaconitase small subunit: leuD-2.
12. (-)-threo-Iso(homo)3-citrate <=> 2-Oxosuberate. (-)-threo-Iso(homo)3-citrate + NAD+ <=> 2-Oxosuberate + CO2 + NADH + H+ (R08215, EC 1.1.1.-). Catalysed by methanogen homoisocitrate dehydrogenase: leuB-2.

## Reaction sequence 2
1. Pyruvate <=> (S)-2-Acetolactate. (S)-2-Acetolactate + CO2 <=> 2 Pyruvate (R00226, EC 2.2.1.6). Catalysed by acetolactate synthase I/II/III large subunit: ilvB (LRC534); acetolactate synthase I/III small subunit: ilvN (LRC533).
2. (S)-2-Acetolactate <=> 3-Hydroxy-3-methyl-2-oxobutanoic acid (R05071, EC 1.1.1.86). Catalysed by ketol-acid reductoisomerase: ilvC (LRC519).
3. 3-Hydroxy-3-methyl-2-oxobutanoic acid => (R)-2,3-Dihydroxy-3-methylbutanoate. (R)-2,3-Dihydroxy-3-methylbutanoate + NADP+ <=> 3-Hydroxy-3-methyl-2-oxobutanoic acid + NADPH + H+ (R04440, EC 1.1.1.86). Catalysed by ketol-acid reductoisomerase: ilvC.
  Alternative to steps 2-3: (S)-2-Acetolactate => (R)-2,3-Dihydroxy-3-methylbutanoate. (R)-2,3-Dihydroxy-3-methylbutanoate + NADP+ <=> (S)-2-Acetolactate + NADPH + H+ (R04439, EC 1.1.1.86). Catalysed by ketol-acid reductoisomerase: ilvC.
4. (R)-2,3-Dihydroxy-3-methylbutanoate <=> 3-Methyl-2-oxobutanoic acid. (R)-2,3-Dihydroxy-3-methylbutanoate <=> 3-Methyl-2-oxobutanoic acid + H2O (R04441, EC 4.2.1.9). Catalysed by dihydroxy-acid dehydratase: ilvD-2 (RCIX1841), ilvD-1 (RCIX238).
5. 3-Methyl-2-oxobutanoic acid <=> L-Valine. L-Valine + 2-Oxoglutarate <=> 3-Methyl-2-oxobutanoic acid + L-Glutamate (R01214, EC 2.6.1.42). Catalysed by branched-chain amino acid aminotransferase: ilvE (RCIX558).
6. New starting compound: 2-Oxobutanoate <=> (S)-2-Aceto-2-hydroxybutanoate. Pyruvate + 2-Oxobutanoate <=> (S)-2-Aceto-2-hydroxybutanoate + CO2 (R08648, EC 2.2.1.6). Catalysed by acetolactate synthase I/II/III large subunit: ilvB; acetolactate synthase I/III small subunit: ilvN.
7. (S)-2-Aceto-2-hydroxybutanoate <=> (R)-3-Hydroxy-3-methyl-2-oxopentanoate (R05069, EC 1.1.1.86). Catalysed by ketol-acid reductoisomerase: ilvC.
8. (R)-3-Hydroxy-3-methyl-2-oxopentanoate => (R)-2,3-Dihydroxy-3-methylpentanoate. (R)-2,3-Dihydroxy-3-methylpentanoate + NADP+ <=> (R)-3-Hydroxy-3-methyl-2-oxopentanoate + NADPH + H+ (R05068, EC 1.1.1.86). Catalysed by ketol-acid reductoisomerase: ilvC.
9. (R)-2,3-Dihydroxy-3-methylpentanoate <=> (S)-3-Methyl-2-oxopentanoic acid. (R)-2,3-Dihydroxy-3-methylpentanoate <=> (S)-3-Methyl-2-oxopentanoic acid + H2O (R05070, EC 4.2.1.9). Catalysed by dihydroxy-acid dehydratase: ilvD-2, ilvD-1.
10. (S)-3-Methyl-2-oxopentanoic acid <=> L-Isoleucine. L-Isoleucine + 2-Oxoglutarate <=> (S)-3-Methyl-2-oxopentanoic acid + L-Glutamate (R02199, EC 2.6.1.42). Catalysed by branched-chain amino acid aminotransferase: ilvE.

## Reaction sequence 3
1. CO2 <=> Formylmethanofuran. Formylmethanofuran + 2 Oxidized ferredoxin + H2O <=> Methanofuran + 2 Reduced ferredoxin + CO2 + 2 H+ (R03015, EC 1.2.7.12). Catalysed by formylmethanofuran dehydrogenase subunit A: fwdA-1 (RCIX600), fwdA-2 (RRC262); formylmethanofuran dehydrogenase subunit B: fmdB (RCIX1641), fwdB-1 (RCIX599), fwdB-2 (RRC261); formylmethanofuran dehydrogenase subunit C: fwdC-1 (RCIX601), fwdC-2 (RRC263); formylmethanofuran dehydrogenase subunit D: fmdD (RCIX1642), fwdD-1 (RCIX598), fwdD-2 (RRC260); 4Fe-4S ferredoxin: fwdF-1 (RCIX592), fwdF-2 (RRC254); 4Fe-4S ferredoxin: fwdG-1 (RCIA24), fwdG-2 (RRC253); formylmethanofuran dehydrogenase subunit E: RCIX1003, fwdE (RCIX1392), fmdE (RCIX1639).
2. Formylmethanofuran <=> 5-Formyl-5,6,7,8-tetrahydromethanopterin. Formylmethanofuran + 5,6,7,8-Tetrahydromethanopterin <=> Methanofuran + 5-Formyl-5,6,7,8-tetrahydromethanopterin (R03390, EC 2.3.1.101). Catalysed by formylmethanofuran--tetrahydromethanopterin N-formyltransferase: ftr (LRC202).
3. 5-Formyl-5,6,7,8-tetrahydromethanopterin <=> 5,10-Methenyltetrahydromethanopterin. 5,10-Methenyltetrahydromethanopterin + H2O <=> 5-Formyl-5,6,7,8-tetrahydromethanopterin + H+ (R03464, EC 3.5.4.27). Catalysed by methenyltetrahydromethanopterin cyclohydrolase: mch-1 (LRC191), mch-2 (RCIX2742).
4. 5,10-Methenyltetrahydromethanopterin <=> 5,10-Methylenetetrahydromethanopterin. 5,10-Methylenetetrahydromethanopterin + Coenzyme F420 + H+ <=> 5,10-Methenyltetrahydromethanopterin + Reduced coenzyme F420 (R04456, EC 1.5.98.1). Catalysed by methylenetetrahydromethanopterin dehydrogenase: mtd (RCIX2230).
5. 5,10-Methylenetetrahydromethanopterin <=> 5-Methyl-5,6,7,8-tetrahydromethanopterin. 5,10-Methylenetetrahydromethanopterin + Reduced coenzyme F420 <=> 5-Methyl-5,6,7,8-tetrahydromethanopterin + Coenzyme F420 (R04464, EC 1.5.98.2). Catalysed by 5,10-methylenetetrahydromethanopterin reductase: mer (RCIX564).
6. 5-Methyl-5,6,7,8-tetrahydromethanopterin + Coenzyme M => 2-(Methylthio)ethanesulfonate. 5-Methyl-5,6,7,8-tetrahydromethanopterin + Coenzyme M + 2 Sodium cation(side 1) <=> 5,6,7,8-Tetrahydromethanopterin + 2-(Methylthio)ethanesulfonate + 2 Sodium cation(side 2) (R04347, EC 7.2.1.4). Catalysed by tetrahydromethanopterin S-methyltransferase subunit A: mtrA-1 (RCIX2068), mtrA-2 (RCIX2069); tetrahydromethanopterin S-methyltransferase subunit B: mtrB (RCIX2067); tetrahydromethanopterin S-methyltransferase subunit C: mtrC (RCIX2066); tetrahydromethanopterin S-methyltransferase subunit D: mtrD (RCIX2065); tetrahydromethanopterin S-methyltransferase subunit E: mtrE (RCIX2064); tetrahydromethanopterin S-methyltransferase subunit G: mtrG (RCIX2070); tetrahydromethanopterin S-methyltransferase subunit H: mtrH (RCIX2071).
7. 2-(Methylthio)ethanesulfonate + Coenzyme B <=> Methane + Coenzyme M 7-mercaptoheptanoylthreonine-phosphate heterodisulfide. Coenzyme B + 2-(Methylthio)ethanesulfonate <=> Coenzyme M 7-mercaptoheptanoylthreonine-phosphate heterodisulfide + Methane (R04541, EC 2.8.4.1). Catalysed by methyl-coenzyme M reductase alpha subunit: mcrA (RCIX2063); methyl-coenzyme M reductase beta subunit: mcrB (RCIX2059); methyl-coenzyme M reductase gamma subunit: mcrG (RCIX2062).
8. Coenzyme M 7-mercaptoheptanoylthreonine-phosphate heterodisulfide <=> Coenzyme B + Coenzyme M. Coenzyme B + Coenzyme M + 2 Oxidized ferredoxin <=> Coenzyme M 7-mercaptoheptanoylthreonine-phosphate heterodisulfide + 2 Reduced ferredoxin + 2 H+ (R11931, EC 1.8.7.3). Catalysed by heterodisulfide reductase subunit A2: hdrA-2 (RCIX596), hdrA-3 (RRC258); heterodisulfide reductase subunit B2: hdrB-2 (RCIX595), hdrB-3 (RRC257); heterodisulfide reductase subunit C2: hdrC-2 (RCIX594), hdrC-3 (RRC256); heterodisulfide reductase subunit A1: hdrA-1 (LRC437); heterodisulfide reductase subunit B1: hdrB-1 (LRC438); heterodisulfide reductase subunit C1: hdrC-1 (LRC439). Alternatively: Coenzyme B + Coenzyme M + 2 Coenzyme F420 + 2 Reduced ferredoxin + 2 H+ <=> Coenzyme M 7-mercaptoheptanoylthreonine-phosphate heterodisulfide + 2 Reduced coenzyme F420 + 2 Oxidized ferredoxin (R11928, EC 1.8.98.4). Catalysed by heterodisulfide reductase subunit A2: hdrA-2, hdrA-3; heterodisulfide reductase subunit B2: hdrB-2, hdrB-3; heterodisulfide reductase subunit C2: hdrC-2, hdrC-3. Alternatively: Coenzyme B + Coenzyme M + 2 Reduced ferredoxin + 2 H+ <=> Coenzyme M 7-mercaptoheptanoylthreonine-phosphate heterodisulfide + 2 Oxidized ferredoxin + 2 Hydrogen (R11943, EC 1.8.98.5). Catalysed by heterodisulfide reductase subunit A2: hdrA-2, hdrA-3; heterodisulfide reductase subunit B2: hdrB-2, hdrB-3; heterodisulfide reductase subunit C2: hdrC-2, hdrC-3; F420-non-reducing hydrogenase large subunit: mvhA-1 (RCIX473), mvhA-2 (RCIX590); F420-non-reducing hydrogenase iron-sulfur subunit: mvhD-1 (RCIX597), mvhD-2 (RRC259); F420-non-reducing hydrogenase small subunit: mvhG-1 (RCIX474), mvhG-2 (RCIX591). Alternatively: Coenzyme B + Coenzyme M + 2 Reduced ferredoxin + 2 CO2 + 2 H+ <=> Coenzyme M 7-mercaptoheptanoylthreonine-phosphate heterodisulfide + 2 Oxidized ferredoxin + 2 Formate (R11944, EC 1.8.98.6). Catalysed by formate dehydrogenase (coenzyme F420) beta subunit: fdhB-1 (RCIX1630), fdhB-2 (RCIX2372), fdhB-3 (RCIX2376), fdhB-4 (RRC252); heterodisulfide reductase subunit A2: hdrA-2, hdrA-3; heterodisulfide reductase subunit B2: hdrB-2, hdrB-3; heterodisulfide reductase subunit C2: hdrC-2, hdrC-3; F420-non-reducing hydrogenase iron-sulfur subunit: mvhD-1, mvhD-2; formate dehydrogenase (coenzyme F420) alpha subunit: fdhA-1 (RCIX1628), fdhA-2 (RCIX2373), fdhA-3 (RCIX2378), fdhA-4 (RRC251).

## Reaction sequence 4
1. L-Aspartate <=> 4-Phospho-L-aspartate. ATP + L-Aspartate <=> ADP + 4-Phospho-L-aspartate (R00480, EC 2.7.2.4). Catalysed by aspartate kinase: lysC (RCIX1827).
2. 4-Phospho-L-aspartate <=> L-Aspartate 4-semialdehyde. L-Aspartate 4-semialdehyde + Orthophosphate + NADP+ <=> 4-Phospho-L-aspartate + NADPH + H+ (R02291, EC 1.2.1.11). Catalysed by aspartate-semialdehyde dehydrogenase: asd (RCIX722).
3. L-Aspartate 4-semialdehyde <=> (2S,4S)-4-Hydroxy-2,3,4,5-tetrahydrodipicolinate. L-Aspartate 4-semialdehyde + Pyruvate <=> (2S,4S)-4-Hydroxy-2,3,4,5-tetrahydrodipicolinate + H2O (R10147, EC 4.3.3.7). Catalysed by 4-hydroxy-tetrahydrodipicolinate synthase: dapA-2 (RCIX2091), dapA-1 (RCIX736).
4. (2S,4S)-4-Hydroxy-2,3,4,5-tetrahydrodipicolinate <=> 2,3,4,5-Tetrahydrodipicolinate. 2,3,4,5-Tetrahydrodipicolinate + NAD+ + H2O <=> (2S,4S)-4-Hydroxy-2,3,4,5-tetrahydrodipicolinate + NADH + H+ (R04198, EC 1.17.1.8). Catalysed by 4-hydroxy-tetrahydrodipicolinate reductase: dapB (RCIX734). Alternatively: 2,3,4,5-Tetrahydrodipicolinate + NADP+ + H2O <=> (2S,4S)-4-Hydroxy-2,3,4,5-tetrahydrodipicolinate + NADPH + H+ (R04199, EC 1.17.1.8). Catalysed by 4-hydroxy-tetrahydrodipicolinate reductase: dapB.
5. 2,3,4,5-Tetrahydrodipicolinate <=> LL-2,6-Diaminoheptanedioate. LL-2,6-Diaminoheptanedioate + 2-Oxoglutarate <=> 2,3,4,5-Tetrahydrodipicolinate + L-Glutamate + H2O (R07613, EC 2.6.1.83). Catalysed by LL-diaminopimelate aminotransferase: aat-3 (RCIX1962).
6. LL-2,6-Diaminoheptanedioate <=> meso-2,6-Diaminoheptanedioate (R02735, EC 5.1.1.7). Catalysed by diaminopimelate epimerase: dapF (RCIX1964).
7. meso-2,6-Diaminoheptanedioate <=> L-Lysine. meso-2,6-Diaminoheptanedioate <=> L-Lysine + CO2 (R00451, EC 4.1.1.20). Catalysed by diaminopimelate decarboxylase: lysA (RCIX1963).

## Reaction sequence 5 (genes listed for only part of it)
1. Acetate <=> Acetyl phosphate. Reaction R00315. No gene is listed for this step.
2. Acetyl phosphate <=> Acetyl-CoA. Reaction R00230. No gene is listed for this step.
  Alternative to steps 1-2: Acetate <=> Acetyl-CoA. ATP + Acetate + CoA <=> AMP + Diphosphate + Acetyl-CoA (R00235, EC 6.2.1.1). Catalysed by acetyl-CoA synthetase: acs-1 (RCIX1692), acs-2 (RRC211).
3. Acetyl-CoA <=> 5-Methyl-5,6,7,8-tetrahydromethanopterin. Acetyl-CoA + 5,6,7,8-Tetrahydromethanopterin <=> CoA + 5-Methyl-5,6,7,8-tetrahydromethanopterin + CO (R09096). Catalysed by acetyl-CoA decarbonylase/synthase, CODH/ACS complex subunit beta: cdhC (LRC459); acetyl-CoA decarbonylase/synthase, CODH/ACS complex subunit delta: cdhD (LRC461); acetyl-CoA decarbonylase/synthase, CODH/ACS complex subunit gamma: cdhE (LRC463).
4. 5-Methyl-5,6,7,8-tetrahydromethanopterin + Coenzyme M => 2-(Methylthio)ethanesulfonate. Reaction R04347 (mtrA-1, mtrA-2, mtrB, mtrC, mtrD, mtrE, mtrG, mtrH), as in step 6 of reaction sequence 3.
5. 2-(Methylthio)ethanesulfonate + Coenzyme B <=> Methane + Coenzyme M 7-mercaptoheptanoylthreonine-phosphate heterodisulfide. Reaction R04541 (mcrA, mcrB, mcrG), as in step 7 of reaction sequence 3.
6. Coenzyme M 7-mercaptoheptanoylthreonine-phosphate heterodisulfide <=> Coenzyme B + Coenzyme M. Reaction R11931 (hdrA-2, hdrA-3, hdrB-2, hdrB-3, hdrC-2, hdrC-3, hdrA-1, hdrB-1, hdrC-1), as in step 8 of reaction sequence 3. Alternatively: Reaction R11928 (hdrA-2, hdrA-3, hdrB-2, hdrB-3, hdrC-2, hdrC-3), as in step 8 of reaction sequence 3. Alternatively: Reaction R11943 (hdrA-2, hdrA-3, hdrB-2, hdrB-3, hdrC-2, hdrC-3, mvhA-1, mvhA-2, mvhD-1, mvhD-2, mvhG-1, mvhG-2), as in step 8 of reaction sequence 3. Alternatively: Reaction R11944 (fdhB-1, fdhB-2, fdhB-3, fdhB-4, hdrA-2, hdrA-3, hdrB-2, hdrB-3, hdrC-2, hdrC-3, mvhD-1, mvhD-2, fdhA-1, fdhA-2, fdhA-3, fdhA-4), as in step 8 of reaction sequence 3.

## Reaction sequence 6 (genes listed for only part of it)
1. Acetyl-CoA <=> Acetoacetyl-CoA. 2 Acetyl-CoA <=> CoA + Acetoacetyl-CoA (R00238, EC 2.3.1.9). Catalysed by acetyl-CoA C-acetyltransferase: paaJ (RCIX150).
2. Acetoacetyl-CoA + Acetyl-CoA <=> (S)-3-Hydroxy-3-methylglutaryl-CoA. (S)-3-Hydroxy-3-methylglutaryl-CoA + CoA <=> Acetyl-CoA + H2O + Acetoacetyl-CoA (R01978, EC 2.3.3.10). Catalysed by hydroxymethylglutaryl-CoA synthase: RCIX149.
3. (S)-3-Hydroxy-3-methylglutaryl-CoA => (R)-Mevalonate. (R)-Mevalonate + CoA + 2 NADP+ <=> (S)-3-Hydroxy-3-methylglutaryl-CoA + 2 NADPH + 2 H+ (R02082, EC 1.1.1.34). Catalysed by hydroxymethylglutaryl-CoA reductase (NADPH): hmgA (RCIX1027). Alternatively: (R)-Mevalonate + CoA + 2 NAD+ <=> (S)-3-Hydroxy-3-methylglutaryl-CoA + 2 NADH + 2 H+ (R02081, EC 1.1.1.88). Catalysed by hydroxymethylglutaryl-CoA reductase: hmgA.
4. (R)-Mevalonate <=> (R)-5-Phosphomevalonate. ATP + (R)-Mevalonate <=> ADP + (R)-5-Phosphomevalonate (R02245, EC 2.7.1.36). Catalysed by mevalonate kinase: mvk (LRC399).
5. (R)-5-Phosphomevalonate <=> trans-Anhydromevalonate 5-phosphate. (R)-5-Phosphomevalonate <=> trans-Anhydromevalonate 5-phosphate + H2O (R12894, EC 4.2.1.182). Catalysed by phosphomecalonate degydratase small subunit: LRC241; phosphomecalonate degydratase large subunit: LRC243.
6. trans-Anhydromevalonate 5-phosphate <=> Isopentenyl phosphate. trans-Anhydromevalonate 5-phosphate <=> Isopentenyl phosphate + CO2 (R12895, EC 4.1.1.126). Catalysed by flavin prenyltransferase: RRC449; anhydromevalonate phosphate decarboxylase: RRC445.
7. From the product of step 3: (R)-Mevalonate <=> (R)-Mevalonate 3-phosphate. Reaction R10779. No gene is listed for this step.
8. (R)-Mevalonate 3-phosphate <=> (R)-Mevalonate 3,5-bisphosphate. Reaction R10780. No gene is listed for this step.
9. (R)-Mevalonate 3,5-bisphosphate <=> Isopentenyl phosphate. Reaction R10781. No gene is listed for this step.
10. Isopentenyl phosphate <=> Isopentenyl diphosphate. ATP + Isopentenyl phosphate <=> ADP + Isopentenyl diphosphate (R10093, EC 2.7.4.26). Catalysed by isopentenyl phosphate kinase: LRC398.
11. Isopentenyl diphosphate <=> Dimethylallyl diphosphate (R01123, EC 5.3.3.2). Catalysed by isopentenyl-diphosphate Delta-isomerase: fni (LRC397).

## Reaction sequence 7
1. Glycerone phosphate <=> D-Glyceraldehyde 3-phosphate. D-Glyceraldehyde 3-phosphate <=> Glycerone phosphate (R01015, EC 5.3.1.1). Catalysed by triosephosphate isomerase (TIM): tpi (RCIX770).
2. D-Glyceraldehyde 3-phosphate <=> 3-Phospho-D-glyceroyl phosphate. D-Glyceraldehyde 3-phosphate + Orthophosphate + NAD+ <=> 3-Phospho-D-glyceroyl phosphate + NADH + H+ (R01061, EC 1.2.1.59). Catalysed by glyceraldehyde-3-phosphate dehydrogenase (NAD(P)+) (phosphorylating): gap (RCIX551). Alternatively: D-Glyceraldehyde 3-phosphate + Orthophosphate + NADP+ <=> 3-Phospho-D-glyceroyl phosphate + NADPH + H+ (R01063, EC 1.2.1.59). Catalysed by glyceraldehyde-3-phosphate dehydrogenase (NAD(P)+) (phosphorylating): gap.
3. 3-Phospho-D-glyceroyl phosphate <=> 3-Phospho-D-glycerate. ATP + 3-Phospho-D-glycerate <=> ADP + 3-Phospho-D-glyceroyl phosphate (R01512, EC 2.7.2.3). Catalysed by phosphoglycerate kinase: pgk-1 (RCIX1778), pgk-2 (RRC531).
4. 3-Phospho-D-glycerate <=> 2-Phospho-D-glycerate. 2-Phospho-D-glycerate <=> 3-Phospho-D-glycerate (R01518, EC 5.4.2.12). Catalysed by 2,3-bisphosphoglycerate-independent phosphoglycerate mutase: RCIX2675; 2,3-bisphosphoglycerate-independent phosphoglycerate mutase: gpmA-2 (RCIX2144), gpmA-1 (RCIX838).
5. 2-Phospho-D-glycerate <=> Phosphoenolpyruvate. 2-Phospho-D-glycerate <=> Phosphoenolpyruvate + H2O (R00658, EC 4.2.1.11). Catalysed by enolase 1/2/3: eno (LRC402).
6. Phosphoenolpyruvate <=> Pyruvate. ATP + Pyruvate <=> ADP + Phosphoenolpyruvate (R00200, EC 2.7.1.40). Catalysed by pyruvate kinase: pyk (LRC283).

## Reaction sequence 8
1. Chorismate <=> Anthranilate. Chorismate + Ammonia <=> Anthranilate + Pyruvate + H2O (R00985, EC 4.1.3.27). Catalysed by anthranilate synthase component I: trpE (RCIX797); anthranilate synthase/phosphoribosyltransferase: trpGD (RCIX796). Alternatively: Chorismate + L-Glutamine <=> Anthranilate + Pyruvate + L-Glutamate (R00986, EC 4.1.3.27). Catalysed by anthranilate synthase component I: trpE; anthranilate synthase/phosphoribosyltransferase: trpGD.
2. Anthranilate <=> N-(5-Phospho-D-ribosyl)anthranilate. N-(5-Phospho-D-ribosyl)anthranilate + Diphosphate <=> Anthranilate + 5-Phospho-alpha-D-ribose 1-diphosphate (R01073, EC 2.4.2.18). Catalysed by anthranilate synthase/phosphoribosyltransferase: trpGD.
3. N-(5-Phospho-D-ribosyl)anthranilate <=> 1-(2-Carboxyphenylamino)-1-deoxy-D-ribulose 5-phosphate (R03509, EC 5.3.1.24). Catalysed by phosphoribosylanthranilate isomerase: trpF (RCIX795).
4. 1-(2-Carboxyphenylamino)-1-deoxy-D-ribulose 5-phosphate <=> Indoleglycerol phosphate. 1-(2-Carboxyphenylamino)-1-deoxy-D-ribulose 5-phosphate <=> Indoleglycerol phosphate + CO2 + H2O (R03508, EC 4.1.1.48). Catalysed by indole-3-glycerol phosphate synthase: trpC (RCIX799).
5. Indoleglycerol phosphate <=> L-Tryptophan. L-Serine + Indoleglycerol phosphate <=> L-Tryptophan + D-Glyceraldehyde 3-phosphate + H2O (R02722, EC 4.2.1.20). Catalysed by tryptophan synthase alpha chain: trpA (RCIX793); tryptophan synthase beta chain: trpB (RCIX794); tryptophan synthase beta chain: RCIX2635.

## Reaction sequence 9
1. L-Glutamate <=> N-Acetyl-L-glutamate. Acetyl-CoA + L-Glutamate <=> CoA + N-Acetyl-L-glutamate (R00259, EC 2.3.1.1). Catalysed by glutamate N-acetyltransferase / amino-acid N-acetyltransferase: argJ (LRC66).
2. N-Acetyl-L-glutamate <=> N-Acetyl-L-glutamate 5-phosphate. ATP + N-Acetyl-L-glutamate <=> ADP + N-Acetyl-L-glutamate 5-phosphate (R02649, EC 2.7.2.8). Catalysed by acetylglutamate kinase: argB (RRC322).
3. N-Acetyl-L-glutamate 5-phosphate <=> N-Acetyl-L-glutamate 5-semialdehyde. N-Acetyl-L-glutamate 5-semialdehyde + Orthophosphate + NADP+ <=> N-Acetyl-L-glutamate 5-phosphate + NADPH + H+ (R03443, EC 1.2.1.38). Catalysed by N-acetyl-gamma-glutamyl-phosphate reductase: argC (LRC63), argC (RCIX1777).
4. N-Acetyl-L-glutamate 5-semialdehyde <=> N-Acetylornithine. N-Acetylornithine + 2-Oxoglutarate <=> N-Acetyl-L-glutamate 5-semialdehyde + L-Glutamate (R02283, EC 2.6.1.11). Catalysed by acetylornithine/N-succinyldiaminopimelate aminotransferase: argD (RCIX1575).
5. N-Acetylornithine <=> L-Ornithine. N-Acetylornithine + H2O <=> Acetate + L-Ornithine (R00669, EC 3.5.1.16). Catalysed by acetylornithine deacetylase: argE (RCIX906). Alternatively: N-Acetylornithine + L-Glutamate <=> L-Ornithine + N-Acetyl-L-glutamate (R02282, EC 2.3.1.35). Catalysed by glutamate N-acetyltransferase / amino-acid N-acetyltransferase: argJ.

## Reaction sequence 10
1. L-Glutamine <=> Carbamoyl phosphate. 2 ATP + L-Glutamine + HCO3- + H2O <=> 2 ADP + Orthophosphate + L-Glutamate + Carbamoyl phosphate (R00575, EC 6.3.5.5). Catalysed by carbamoyl-phosphate synthase large subunit: carB (RCIX1369); carbamoyl-phosphate synthase small subunit: carA (RCIX1367).
2. Carbamoyl phosphate <=> N-Carbamoyl-L-aspartate. Carbamoyl phosphate + L-Aspartate <=> Orthophosphate + N-Carbamoyl-L-aspartate (R01397, EC 2.1.3.2). Catalysed by aspartate carbamoyltransferase catalytic subunit: pyrB (RCIX1029); aspartate carbamoyltransferase regulatory subunit: pyrI (RCIX1028).
3. N-Carbamoyl-L-aspartate <=> (S)-Dihydroorotate. (S)-Dihydroorotate + H2O <=> N-Carbamoyl-L-aspartate (R01993, EC 3.5.2.3). Catalysed by dihydroorotase: pyrC (RCIX288).
4. (S)-Dihydroorotate <=> Orotate. (S)-Dihydroorotate + NAD+ <=> Orotate + H+ + NADH (R01869, EC 1.3.1.14). Catalysed by dihydroorotate dehydrogenase electron transfer subunit: pyrK (LRC391); dihydroorotate dehydrogenase (NAD+) catalytic subunit: pyrD (LRC390).
5. Orotate + 5-Phospho-alpha-D-ribose 1-diphosphate <=> Orotidine 5'-phosphate. Orotidine 5'-phosphate + Diphosphate <=> Orotate + 5-Phospho-alpha-D-ribose 1-diphosphate (R01870, EC 2.4.2.10). Catalysed by orotate phosphoribosyltransferase: pyrE-1 (RCIX518).
6. Orotidine 5'-phosphate <=> UMP. Orotidine 5'-phosphate <=> UMP + CO2 (R00965, EC 4.1.1.23). Catalysed by orotidine-5'-phosphate decarboxylase: pyrF (RRC356).

## Reaction sequence 11
1. L-Aspartate <=> 4-Phospho-L-aspartate. Reaction R00480 (lysC), as in step 1 of reaction sequence 4.
2. 4-Phospho-L-aspartate <=> L-Aspartate 4-semialdehyde. Reaction R02291 (asd), as in step 2 of reaction sequence 4.
3. L-Aspartate 4-semialdehyde <=> L-Homoserine. L-Homoserine + NAD+ <=> L-Aspartate 4-semialdehyde + NADH + H+ (R01773, EC 1.1.1.3). Catalysed by homoserine dehydrogenase: thrA (LRC427). Alternatively: L-Homoserine + NADP+ <=> L-Aspartate 4-semialdehyde + NADPH + H+ (R01775, EC 1.1.1.3). Catalysed by homoserine dehydrogenase: thrA.
4. L-Homoserine <=> O-Phospho-L-homoserine. ATP + L-Homoserine <=> ADP + O-Phospho-L-homoserine (R01771, EC 2.7.1.39). Catalysed by homoserine kinase: thrB (RCIX2142).
5. O-Phospho-L-homoserine <=> L-Threonine. O-Phospho-L-homoserine + H2O <=> L-Threonine + Orthophosphate (R01466, EC 4.2.3.1). Catalysed by threonine synthase: thrC-1 (LRC376), thrC-3 (LRC583).

## Reaction sequence 12
1. 5-Amino-6-(1-D-ribitylamino)uracil <=> 5-Amino-5-(4-hydroxybenzyl)-6-(D-ribitylimino)-5,6-dihydrouracil. 5-Amino-6-(1-D-ribitylamino)uracil + L-Tyrosine + S-Adenosyl-L-methionine <=> 5-Amino-5-(4-hydroxybenzyl)-6-(D-ribitylimino)-5,6-dihydrouracil + Iminoglycine + L-Methionine + 5'-Deoxyadenosine (R12161, EC 2.5.1.147). Catalysed by 5-amino-6-(D-ribitylamino)uracil---L-tyrosine 4-hydroxyphenyl transferase: cofH-2 (RCIX459), cofH-1 (RCIX460).
2. 5-Amino-5-(4-hydroxybenzyl)-6-(D-ribitylimino)-5,6-dihydrouracil <=> 7,8-Didemethyl-8-hydroxy-5-deazariboflavin. 5-Amino-5-(4-hydroxybenzyl)-6-(D-ribitylimino)-5,6-dihydrouracil + S-Adenosyl-L-methionine <=> 7,8-Didemethyl-8-hydroxy-5-deazariboflavin + Ammonia + L-Methionine + 5'-Deoxyadenosine (R12162, EC 4.3.1.32). Catalysed by 7,8-didemethyl-8-hydroxy-5-deazariboflavin synthase: cofG (RCIX461).
3. New starting compound: (2S)-2-Phospholactate <=> (2S)-Lactyl-2-diphospho-5'-guanosine. (2S)-2-Phospholactate + GTP <=> (2S)-Lactyl-2-diphospho-5'-guanosine + Diphosphate (R09397, EC 2.7.7.68). Catalysed by 2-phospho-L-lactate/phosphoenolpyruvate guanylyltransferase: RCIX464.
4. (2S)-Lactyl-2-diphospho-5'-guanosine + 7,8-Didemethyl-8-hydroxy-5-deazariboflavin <=> Coenzyme F420-0. 7,8-Didemethyl-8-hydroxy-5-deazariboflavin + (2S)-Lactyl-2-diphospho-5'-guanosine <=> Coenzyme F420-0 + GMP (R09398, EC 2.7.8.28). Catalysed by LPPG:FO 2-phospho-L-lactate transferase: cofD (RRC453).
5. Coenzyme F420-0 <=> Coenzyme F420-1. Coenzyme F420-0 + GTP + L-Glutamate <=> Coenzyme F420-1 + GDP + Orthophosphate (R09399, EC 6.3.2.31). Catalysed by coenzyme F420-0:L-glutamate ligase / coenzyme F420-1:gamma-L-glutamate ligase: cofE (RRC379).
6. Coenzyme F420-1 <=> Coenzyme F420. Coenzyme F420-1 + GTP + L-Glutamate <=> Coenzyme F420 + GDP + Orthophosphate (R09400, EC 6.3.2.34). Catalysed by coenzyme F420-0:L-glutamate ligase / coenzyme F420-1:gamma-L-glutamate ligase: cofE.

## Reaction sequence 13 (genes listed for only part of it)
1. Uridine <=> alpha-D-Ribose 1-phosphate. Reaction R01876. No gene is listed for this step.
2. New starting compound: Guanosine <=> alpha-D-Ribose 1-phosphate. Reaction R02147. No gene is listed for this step.
3. alpha-D-Ribose 1-phosphate <=> D-Ribose 1,5-bisphosphate. Reaction R11535 or R13089. No gene is listed for this step.
4. New starting compound: AMP <=> D-Ribose 1,5-bisphosphate. AMP + Orthophosphate <=> Adenine + D-Ribose 1,5-bisphosphate (R10836, EC 2.4.2.57). Catalysed by AMP phosphorylase: deoA (RCIX1126).
5. New starting compound: CMP <=> D-Ribose 1,5-bisphosphate. CMP + Orthophosphate <=> Cytosine + D-Ribose 1,5-bisphosphate (R10837, EC 2.4.2.57). Catalysed by AMP phosphorylase: deoA.
6. New starting compound: UMP <=> D-Ribose 1,5-bisphosphate. UMP + Orthophosphate <=> Uracil + D-Ribose 1,5-bisphosphate (R10838, EC 2.4.2.57). Catalysed by AMP phosphorylase: deoA.
7. D-Ribose 1,5-bisphosphate <=> D-Ribulose 1,5-bisphosphate (R10555, EC 5.3.1.29). Catalysed by ribose 1,5-bisphosphate isomerase: eif2b2 (RRC408).
8. D-Ribulose 1,5-bisphosphate <=> 3-Phospho-D-glycerate. D-Ribulose 1,5-bisphosphate + Oxygen <=> 3-Phospho-D-glycerate + 2-Phosphoglycolate (R03140, EC 4.1.1.39). Catalysed by ribulose-bisphosphate carboxylase large chain: rbcL (RCIX222).
9. From the product of step 7: D-Ribulose 1,5-bisphosphate <=> D-Ribulose 1-phosphate. Reaction R13090. No gene is listed for this step.
10. D-Ribulose 1-phosphate <=> Glycerone phosphate. D-Ribulose 1-phosphate <=> Glycerone phosphate + Glycolaldehyde (R12696, EC 4.1.2.17). Catalysed by L-fuculose-phosphate aldolase: RCIX919.

## Reaction sequence 14
1. UMP <=> UDP. ATP + UMP <=> ADP + UDP (R00158, EC 2.7.4.22). Catalysed by uridylate kinase: pyrH (RCIX1856).
2. UDP <=> UTP. ATP + UDP <=> ADP + UTP (R00156, EC 2.7.4.6). Catalysed by nucleoside-diphosphate kinase: ndk (LRC143).
3. UTP <=> CTP. ATP + UTP + Ammonia <=> ADP + Orthophosphate + CTP (R00571, EC 6.3.4.2). Catalysed by CTP synthase: pyrG (RCIX1748). Alternatively: ATP + UTP + L-Glutamine + H2O <=> ADP + Orthophosphate + CTP + L-Glutamate (R00573, EC 6.3.4.2). Catalysed by CTP synthase: pyrG.
4. CTP <=> CDP. ATP + CDP <=> ADP + CTP (R00570, EC 2.7.4.6). Catalysed by nucleoside-diphosphate kinase: ndk.

## Reaction sequence 15
1. GTP <=> (8S)-3',8-Cyclo-7,8-dihydroguanosine 5'-triphosphate. GTP + S-Adenosyl-L-methionine + Reduced acceptor <=> (8S)-3',8-Cyclo-7,8-dihydroguanosine 5'-triphosphate + 5'-Deoxyadenosine + L-Methionine + Acceptor (R09394, EC 4.1.99.22). Catalysed by GTP 3',8-cyclase: moeA-5 (RCIX1842).
2. (8S)-3',8-Cyclo-7,8-dihydroguanosine 5'-triphosphate <=> Precursor Z. (8S)-3',8-Cyclo-7,8-dihydroguanosine 5'-triphosphate + H2O <=> Precursor Z + Diphosphate (R11372, EC 4.6.1.17). Catalysed by cyclic pyranopterin monophosphate synthase: moaC (RCIX2358).
3. Precursor Z <=> Molybdopterin. Precursor Z + 2 Thiocarboxy-[sulfur-carrier protein] <=> Molybdopterin + 2 Sulfur-carrier protein (R09395, EC 2.8.1.12). Catalysed by molybdopterin synthase catalytic subunit: mobB (RCIX2408).
4. Molybdopterin <=> Adenylated molybdopterin. ATP + Molybdopterin <=> Diphosphate + Adenylated molybdopterin (R09726, EC 2.7.7.75). Catalysed by molybdopterin adenylyltransferase: moaB (RCIX901).
5. Adenylated molybdopterin <=> Molybdoenzyme molybdenum cofactor. Adenylated molybdopterin + Molybdate <=> Molybdoenzyme molybdenum cofactor + AMP + H2O (R09735, EC 2.10.1.1). Catalysed by molybdopterin molybdotransferase: moeA-3 (RCIX1627), moeA-4 (RCIX1645), moeA-1 (RCIX661), moeA-2 (RCIX662).

## Reaction sequence 16
1. IMP <=> N6-(1,2-Dicarboxyethyl)-AMP. GTP + IMP + L-Aspartate <=> GDP + Orthophosphate + N6-(1,2-Dicarboxyethyl)-AMP (R01135, EC 6.3.4.4). Catalysed by adenylosuccinate synthase: purA (RCIX1751).
2. N6-(1,2-Dicarboxyethyl)-AMP <=> AMP. N6-(1,2-Dicarboxyethyl)-AMP <=> Fumarate + AMP (R01083, EC 4.3.2.2). Catalysed by adenylosuccinate lyase: purB (RCIX2420).
3. AMP <=> ADP. ATP + AMP <=> 2 ADP (R00127, EC 2.7.4.3). Catalysed by adenylate kinase: adk-2 (RCIX2570); adenylate kinase: adk-1 (RCIX2459).
4. ADP <=> ATP. ATP + NDP <=> ADP + Nucleoside triphosphate (R00331, EC 2.7.4.6). Catalysed by nucleoside-diphosphate kinase: ndk.

## Reaction sequence 17
1. D-Ribulose 5-phosphate + Formaldehyde <=> D-arabino-Hex-3-ulose 6-phosphate (R05338, EC 4.1.2.43). Catalysed by bifunctional enzyme Fae/Hps: fae-hps (RCIX775); 3-hexulose-6-phosphate synthase / 6-phospho-3-hexuloisomerase: RCIX1492.
2. D-arabino-Hex-3-ulose 6-phosphate <=> D-Fructose 6-phosphate (R05339, EC 5.3.1.27). Catalysed by 6-phospho-3-hexuloisomerase: RRC413; 3-hexulose-6-phosphate synthase / 6-phospho-3-hexuloisomerase: RCIX1492.
3. D-Fructose 6-phosphate <=> D-Fructose 1,6-bisphosphate. ATP + D-Fructose 6-phosphate <=> ADP + D-Fructose 1,6-bisphosphate (R00756, EC 2.7.1.11). Catalysed by 6-phosphofructokinase 1: pfkA (RRC499); ATP-dependent phosphofructokinase / diphosphate-dependent phosphofructokinase: pfp (RCIX1358).

The pathway described above: Metabolic pathways - Methanocella arvoryzae
KEGG pathway rci01100
Class: Pathway map
